# Biosynthesis of secondary metabolites - Stomatobaculum sp. F0698 (part 2 of 2)
KEGG pathway stom01110
Organism: Stomatobaculum sp. F0698 (Prokaryotes > Bacteria > Clostridia > Stomatobaculum)
The steps and any description are KEGG's general ones. This genome's genes are matched to them by orthology.

Further reactions:
* 2-Dehydropantoate <=> (R)-Pantoate. (R)-Pantoate + NADP+ <=> 2-Dehydropantoate + NADPH + H+ (R02472, EC 1.1.1.169). Catalysed by 2-dehydropantoate 2-reductase: QU660_02855.
* L-Arogenate <=> L-Phenylalanine. L-Arogenate <=> L-Phenylalanine + H2O + CO2 (R00691, EC 4.2.1.51). Catalysed by chorismate mutase / prephenate dehydratase: QU660_08170.
* trans,trans-Farnesyl diphosphate <=> di-trans,poly-cis-Undecaprenyl diphosphate. trans,trans-Farnesyl diphosphate + 8 Isopentenyl diphosphate <=> di-trans,poly-cis-Undecaprenyl diphosphate + 8 Diphosphate (R06447, EC 2.5.1.31). Catalysed by undecaprenyl diphosphate synthase: uppS (QU660_03975).
* Acyl-carrier protein + Malonyl-CoA <=> Malonyl-[acyl-carrier protein]. Malonyl-CoA + Acyl-carrier protein <=> CoA + Malonyl-[acyl-carrier protein] (R01626, EC 2.3.1.39). Catalysed by [acyl-carrier-protein] S-malonyltransferase: fabD (QU660_05885).
* Acetaldehyde <=> Acetate. Acetaldehyde + NAD+ + H2O <=> Acetate + NADH + H+ (R00710, EC 1.2.1.3). Catalysed by aldehyde dehydrogenase (NAD+): QU660_03185.
* cis-beta-D-Glucosyl-2-hydroxycinnamate <=> cis-2-Hydroxycinnamate. cis-beta-D-Glucosyl-2-hydroxycinnamate + H2O <=> cis-2-Hydroxycinnamate + D-Glucose (R04998, EC 3.2.1.21). Catalysed by beta-glucosidase: QU660_00615.
* Malonyl-CoA <=> Dodecanoyl-[acyl-carrier protein]. Malonyl-CoA + Acetyl-CoA <=> Dodecanoyl-[acyl-carrier protein] (R11671). Catalysed by 3-oxoacyl-[acyl-carrier protein] reductase: QU660_03240, fabG (QU660_05880); [acyl-carrier-protein] S-malonyltransferase: fabD.
* L-Aspartate <=> Oxaloacetate. L-Aspartate + 2-Oxoglutarate <=> Oxaloacetate + L-Glutamate (R00355, EC 2.6.1.1). Catalysed by aspartate aminotransferase: QU660_03390.
* Oxaloacetate <=> Phosphoenolpyruvate. ATP + Oxaloacetate <=> ADP + Phosphoenolpyruvate + CO2 (R00341, EC 4.1.1.49). Catalysed by phosphoenolpyruvate carboxykinase (ATP): pckA (QU660_05065).
* Pyruvate <=> Phosphoenolpyruvate. ATP + Pyruvate + H2O <=> AMP + Phosphoenolpyruvate + Orthophosphate (R00199, EC 2.7.9.2). Catalysed by pyruvate, water dikinase: QU660_00270.
* Pyruvate <=> Phosphoenolpyruvate. ATP + Pyruvate <=> ADP + Phosphoenolpyruvate (R00200, EC 2.7.1.40). Catalysed by pyruvate kinase: pyk (QU660_05645).
* Pyruvate <=> Acetyl-CoA. 2 Reduced ferredoxin + Acetyl-CoA + CO2 + 2 H+ <=> 2 Oxidized ferredoxin + Pyruvate + CoA (R01196, EC 1.2.7.1). Catalysed by pyruvate-ferredoxin/flavodoxin oxidoreductase: nifJ (QU660_04110).
* L-Tyrosine <=> 3-(4-Hydroxyphenyl)pyruvate. L-Tyrosine + 2-Oxoglutarate <=> 3-(4-Hydroxyphenyl)pyruvate + L-Glutamate (R00734, EC 2.6.1.1). Catalysed by aspartate aminotransferase: QU660_03390.
* Dimethylallyl diphosphate <=> tRNA containing 6-isopentenyladenosine. Dimethylallyl diphosphate + tRNA adenine <=> Diphosphate + tRNA containing 6-isopentenyladenosine (R01122, EC 2.5.1.75). Catalysed by tRNA dimethylallyltransferase: miaA (QU660_04465).
* Dimethylallyl diphosphate <=> 1-Hydroxy-2-methyl-2-butenyl 4-diphosphate. Dimethylallyl diphosphate + 2 Oxidized ferredoxin + H2O <=> 1-Hydroxy-2-methyl-2-butenyl 4-diphosphate + 2 Reduced ferredoxin + 2 H+ (R08210, EC 1.17.7.4). Catalysed by 4-hydroxy-3-methylbut-2-en-1-yl diphosphate reductase: ispH.
* L-Glutamate <=> 2-Oxoglutarate. 2 L-Glutamate + NADP+ <=> L-Glutamine + 2-Oxoglutarate + NADPH + H+ (R00114, EC 1.4.1.13). Catalysed by glutamate synthase (NADPH) small chain: gltA (QU660_05070).
* 3-Phospho-D-glycerate <=> 3-Phospho-D-glyceroyl phosphate. ATP + 3-Phospho-D-glycerate <=> ADP + 3-Phospho-D-glyceroyl phosphate (R01512, EC 2.7.2.3). Catalysed by phosphoglycerate kinase: QU660_08230.
* 3-Phospho-D-glycerate <=> 3-Phosphonooxypyruvate. 3-Phospho-D-glycerate + NAD+ <=> 3-Phosphonooxypyruvate + NADH + H+ (R01513, EC 1.1.1.95). Catalysed by D-3-phosphoglycerate dehydrogenase / 2-oxoglutarate reductase: QU660_07365.
* L-Serine <=> Pyruvate. L-Serine <=> Pyruvate + Ammonia (R00220, EC 4.3.1.17, 4.3.1.19). Catalysed by L-serine dehydratase: sdaAA (QU660_05975), sdaAB (QU660_05980); threonine dehydratase: ilvA (QU660_04270).
* L-Serine <=> O-Phospho-L-serine. O-Phospho-L-serine + H2O <=> L-Serine + Orthophosphate (R00582, EC 3.1.3.3). Catalysed by phosphoserine / homoserine phosphotransferase: thrH.
* O-Phospho-L-serine <=> 3-Phosphonooxypyruvate. O-Phospho-L-serine + 2-Oxoglutarate <=> 3-Phosphonooxypyruvate + L-Glutamate (R04173, EC 2.6.1.52). Catalysed by phosphoserine aminotransferase: serC (QU660_07370).
* L-Homocysteine <=> L-Methionine. 5-Methyltetrahydrofolate + L-Homocysteine <=> Tetrahydrofolate + L-Methionine (R00946, EC 2.1.1.13). Catalysed by 5-methyltetrahydrofolate--homocysteine methyltransferase: QU660_03350.
* 2-(2'-Methylthio)ethylmalic acid <=> 3-(2'-Methylthio)ethylmalic acid (R08620, EC 4.2.1.170). Catalysed by 3-isopropylmalate/(R)-2-methylmalate dehydratase large subunit: QU660_07260, QU660_07270.
* D-Glycerate <=> 2-Phospho-D-glycerate. D-Glycerate + ATP <=> 2-Phospho-D-glycerate + ADP (R08572, EC 2.7.1.165). Catalysed by glycerate 2-kinase: QU660_06935.
* 2-Phospho-D-glycerate <=> Phosphoenolpyruvate. 2-Phospho-D-glycerate <=> Phosphoenolpyruvate + H2O (R00658, EC 4.2.1.11). Catalysed by enolase 1/2/3: eno (QU660_05785).
* 2-Phospho-D-glycerate <=> 3-Phospho-D-glycerate (R01518, EC 5.4.2.11). Catalysed by 2,3-bisphosphoglycerate-dependent phosphoglycerate mutase: gpmA (QU660_06030).
* Ammonia <=> Carbamoyl phosphate. ATP + Ammonia + HCO3- <=> ADP + Carbamoyl phosphate + H2O (R00150, EC 2.7.2.2). Catalysed by carbamate kinase: arcC (QU660_01495).
* Ammonia <=> L-Glutamine. L-Glutamine + H2O <=> L-Glutamate + Ammonia (R00256, EC 3.5.1.2, 6.3.5.5). Catalysed by glutaminase: glsA (QU660_00990); carbamoyl-phosphate synthase large subunit: carB; carbamoyl-phosphate synthase small subunit: QU660_03405.
* Links D-Glyceraldehyde and D-Glycerate. D-Glyceraldehyde + NAD+ + H2O <=> D-Glycerate + NADH + H+ (R01752, EC 1.2.1.3). Catalysed by aldehyde dehydrogenase (NAD+): QU660_03185.
* Phosphatidate <=> CDP-diacylglycerol. CTP + Phosphatidate <=> Diphosphate + CDP-diacylglycerol (R01799, EC 2.7.7.41). Catalysed by phosphatidate cytidylyltransferase: QU660_03980.
* Phosphatidate <=> 1-Acyl-sn-glycerol 3-phosphate. Phosphatidate + CoA <=> 1-Acyl-sn-glycerol 3-phosphate + Acyl-CoA (R02241, EC 2.3.1.51). Catalysed by 1-acyl-sn-glycerol-3-phosphate acyltransferase: QU660_08175.
* sn-Glycerol 3-phosphate <=> Glycerone phosphate. sn-Glycerol 3-phosphate + NAD+ <=> Glycerone phosphate + NADH + H+ (R00842, EC 1.1.1.94). Catalysed by glycerol-3-phosphate dehydrogenase (NAD(P)+): QU660_04365.
* sn-Glycerol 3-phosphate <=> Glycerone phosphate. sn-Glycerol 3-phosphate + NADP+ <=> Glycerone phosphate + NADPH + H+ (R00844, EC 1.1.1.94). Catalysed by glycerol-3-phosphate dehydrogenase (NAD(P)+): QU660_04365.
* sn-Glycerol 3-phosphate <=> 1-Acyl-sn-glycerol 3-phosphate. Acyl phosphate + sn-Glycerol 3-phosphate <=> 1-Acyl-sn-glycerol 3-phosphate + Orthophosphate (R12241, EC 2.3.1.275). Catalysed by acyl phosphate:glycerol-3-phosphate acyltransferase: plsY (QU660_04360).
* D-Ribulose 5-phosphate <=> D-Xylulose 5-phosphate (R01529, EC 5.1.3.1). Catalysed by ribulose-phosphate 3-epimerase: rpe (QU660_05315).
* D-Fructose 6-phosphate <=> D-Fructose 1,6-bisphosphate. ATP + D-Fructose 6-phosphate <=> ADP + D-Fructose 1,6-bisphosphate (R00756, EC 2.7.1.11). Catalysed by 6-phosphofructokinase 1: pfkA (QU660_02585); ATP-dependent phosphofructokinase / diphosphate-dependent phosphofructokinase: QU660_05715, QU660_08885.
* D-Fructose 1,6-bisphosphate <=> Glycerone phosphate + D-Glyceraldehyde 3-phosphate (R01068, EC 4.1.2.13). Catalysed by fructose-bisphosphate aldolase, class II: fba (QU660_00285), QU660_03720.
* D-Glyceraldehyde 3-phosphate <=> Glycerone phosphate (R01015, EC 5.3.1.1). Catalysed by triosephosphate isomerase (TIM): tpiA (QU660_08225).
* D-Glyceraldehyde 3-phosphate <=> 3-Phospho-D-glyceroyl phosphate. D-Glyceraldehyde 3-phosphate + Orthophosphate + NAD+ <=> 3-Phospho-D-glyceroyl phosphate + NADH + H+ (R01061, EC 1.2.1.12). Catalysed by glyceraldehyde 3-phosphate dehydrogenase (phosphorylating): gap (QU660_08235).
* D-Glyceraldehyde 3-phosphate + D-Fructose 6-phosphate <=> D-Erythrose 4-phosphate + D-Xylulose 5-phosphate. D-Fructose 6-phosphate + D-Glyceraldehyde 3-phosphate <=> D-Erythrose 4-phosphate + D-Xylulose 5-phosphate (R01067, EC 2.2.1.1). Catalysed by transketolase: QU660_04040.
* D-Glyceraldehyde 3-phosphate + Sedoheptulose 7-phosphate <=> D-Xylulose 5-phosphate + D-Ribose 5-phosphate. Sedoheptulose 7-phosphate + D-Glyceraldehyde 3-phosphate <=> D-Ribose 5-phosphate + D-Xylulose 5-phosphate (R01641, EC 2.2.1.1). Catalysed by transketolase: QU660_04040.
* D-Ribose 5-phosphate <=> 5-Phospho-alpha-D-ribose 1-diphosphate. ATP + D-Ribose 5-phosphate <=> AMP + 5-Phospho-alpha-D-ribose 1-diphosphate (R01049, EC 2.7.6.1). Catalysed by ribose-phosphate pyrophosphokinase: QU660_00115, QU660_04345.
* D-Ribose 5-phosphate <=> D-Ribulose 5-phosphate (R01056, EC 5.3.1.6). Catalysed by ribose 5-phosphate isomerase B: rpiB (QU660_09645).
* D-Fructose 6-phosphate <=> D-Fructose 1,6-bisphosphate. D-Fructose 1,6-bisphosphate + H2O <=> D-Fructose 6-phosphate + Orthophosphate (R00762, EC 3.1.3.11). Catalysed by fructose-1,6-bisphosphatase III: QU660_06045.
* D-Fructose 6-phosphate <=> D-Fructose 1,6-bisphosphate. Diphosphate + D-Fructose 6-phosphate <=> Orthophosphate + D-Fructose 1,6-bisphosphate (R00764, EC 2.7.1.90). Catalysed by ATP-dependent phosphofructokinase / diphosphate-dependent phosphofructokinase: QU660_05715, QU660_08885.
* Indole <=> L-Tryptophan. L-Serine + Indole <=> L-Tryptophan + H2O (R00674, EC 4.2.1.20). Catalysed by tryptophan synthase alpha chain: trpA; tryptophan synthase beta chain: trpB.
* meso-2,6-Diaminoheptanedioate <=> L-2-Amino-6-oxoheptanedioate. meso-2,6-Diaminoheptanedioate + NADP+ + H2O <=> L-2-Amino-6-oxoheptanedioate + Ammonia + NADPH + H+ (R02755, EC 1.4.1.16). Catalysed by diaminopimelate dehydrogenase: QU660_00860.
* Prephenate <=> 3-(4-Hydroxyphenyl)pyruvate. Prephenate + NAD+ <=> 3-(4-Hydroxyphenyl)pyruvate + CO2 + NADH + H+ (R01728, EC 1.3.1.12). Catalysed by prephenate dehydrogenase: QU660_04070.
* (S)-Malate <=> Fumarate. (S)-Malate <=> Fumarate + H2O (R01082, EC 4.2.1.2). Catalysed by fumarate hydratase, class II: fumC (QU660_05270).
* D-Glucose 1-phosphate <=> alpha-D-Glucose 6-phosphate (R00959, EC 5.4.2.2). Catalysed by phosphoglucomutase: QU660_00185.
* alpha-D-Glucose 6-phosphate <=> beta-D-Glucose 6-phosphate (R02739, EC 5.3.1.9). Catalysed by glucose-6-phosphate isomerase: QU660_09640.
* D-Glucono-1,5-lactone 6-phosphate <=> 6-Phospho-D-gluconate. D-Glucono-1,5-lactone 6-phosphate + H2O <=> 6-Phospho-D-gluconate (R02035, EC 3.1.1.31). Catalysed by 6-phosphogluconolactonase: QU660_07970.
* alpha-D-Glucose 6-phosphate <=> beta-D-Fructose 6-phosphate (R02740, EC 5.3.1.9). Catalysed by glucose-6-phosphate isomerase: QU660_09640.
* alpha-D-Glucose 6-phosphate <=> D-Fructose 6-phosphate (R13199, EC 5.3.1.9). Catalysed by glucose-6-phosphate isomerase: QU660_09640.
* D-Glucose 1-phosphate <=> D-Glucose 6-phosphate (R08639, EC 5.4.2.2). Catalysed by phosphoglucomutase: QU660_00185.
* D-Glucose 6-phosphate <=> D-Glucose. ATP + D-Glucose <=> ADP + D-Glucose 6-phosphate (R00299, EC 2.7.1.2). Catalysed by glucokinase: QU660_08920.
* D-Glucose 6-phosphate <=> D-Fructose 6-phosphate (R00771, EC 5.3.1.9). Catalysed by glucose-6-phosphate isomerase: QU660_09640.
* Starch <=> D-Glucose 1-phosphate. Starch + Orthophosphate <=> Amylose + D-Glucose 1-phosphate (R02111, EC 2.4.1.1). Catalysed by glycogen phosphorylase: QU660_06015, QU660_09165; 4-alpha-glucanotransferase: malQ (QU660_07935), malQ (QU660_09190).
* L-Homoserine <=> O-Succinyl-L-homoserine. Succinyl-CoA + L-Homoserine <=> CoA + O-Succinyl-L-homoserine (R01777, EC 2.3.1.46). Catalysed by homoserine O-succinyltransferase/O-acetyltransferase: metA (QU660_08290).
* Succinate <=> Fumarate. Quinone + Succinate <=> Hydroquinone + Fumarate (R02164, EC 1.3.5.1). Catalysed by succinate dehydrogenase flavoprotein subunit: QU660_03110; succinate dehydrogenase iron-sulfur subunit: QU660_03115.
* L-Threonine <=> 2-Oxobutanoate. L-Threonine <=> 2-Oxobutanoate + Ammonia (R00996, EC 4.3.1.19). Catalysed by threonine dehydratase: ilvA.
* Aminofructose 6-phosphate <=> Iminoerythrose 4-phosphate. Aminofructose 6-phosphate + D-Ribose 5-phosphate <=> Iminoerythrose 4-phosphate + Sedoheptulose 7-phosphate (R06590, EC 2.2.1.1). Catalysed by transketolase: QU660_04040.
* AMP <=> ADP. ATP + AMP <=> 2 ADP (R00127, EC 2.7.4.3). Catalysed by adenylate kinase: QU660_01390.
* IMP <=> 1-(5'-Phosphoribosyl)-5-formamido-4-imidazolecarboxamide. IMP + H2O <=> 1-(5'-Phosphoribosyl)-5-formamido-4-imidazolecarboxamide (R01127, EC 3.5.4.10). Catalysed by phosphoribosylaminoimidazolecarboxamide formyltransferase / IMP cyclohydrolase: QU660_04755.
* IMP <=> Xanthosine 5'-phosphate. IMP + NAD+ + H2O <=> Xanthosine 5'-phosphate + NADH + H+ (R01130, EC 1.1.1.205). Catalysed by IMP dehydrogenase: QU660_05295.
* Xanthosine 5'-phosphate <=> Xanthine. Xanthosine 5'-phosphate + Diphosphate <=> Xanthine + 5-Phospho-alpha-D-ribose 1-diphosphate (R02142, EC 2.4.2.22, 2.4.2.8). Catalysed by hypoxanthine phosphoribosyltransferase: hpt (QU660_00015); xanthine phosphoribosyltransferase: QU660_05175.
* Xanthosine 5'-phosphate <=> Xanthosine. Xanthosine 5'-phosphate + H2O <=> Xanthosine + Orthophosphate (R02719, EC 3.1.3.5). Catalysed by 5'-nucleotidase: QU660_01845.
* Xanthosine <=> Xanthine. Xanthosine + Orthophosphate <=> Xanthine + alpha-D-Ribose 1-phosphate (R02297, EC 2.4.2.1). Catalysed by purine-nucleoside phosphorylase: deoD (QU660_03950).
* L-Asparagine <=> L-Aspartate. ATP + L-Aspartate + Ammonia <=> AMP + Diphosphate + L-Asparagine (R00483, EC 6.3.1.1). Catalysed by aspartate--ammonia ligase: asnA (QU660_02410).
* L-Asparagine <=> L-Aspartate. L-Asparagine + H2O <=> L-Aspartate + Ammonia (R00485, EC 3.5.1.1). Catalysed by L-asparaginase: QU660_06025.
* (S)-Lactate <=> Pyruvate. (S)-Lactate + NAD+ <=> Pyruvate + NADH + H+ (R00703, EC 1.1.1.27). Catalysed by L-lactate dehydrogenase: QU660_00755.
* 5-Phosphoribosylamine <=> 5-Phospho-alpha-D-ribose 1-diphosphate. 5-Phosphoribosylamine + Diphosphate + L-Glutamate <=> L-Glutamine + 5-Phospho-alpha-D-ribose 1-diphosphate + H2O (R01072, EC 2.4.2.14). Catalysed by amidophosphoribosyltransferase: QU660_08685.
* Butanoyl-CoA <=> Crotonoyl-CoA. Butanoyl-CoA + FAD <=> FADH2 + Crotonoyl-CoA (R01175, EC 1.3.8.1). Catalysed by butyryl-CoA dehydrogenase: QU660_00700.
* alpha-D-Glucose <=> beta-D-Glucose (R01602, EC 5.1.3.3). Catalysed by aldose 1-epimerase: QU660_05610.
* beta-D-Glucose <=> beta-D-Glucose 6-phosphate. ATP + beta-D-Glucose <=> ADP + beta-D-Glucose 6-phosphate (R01600, EC 2.7.1.2). Catalysed by glucokinase: QU660_08920.
* Apo-[acyl-carrier protein] <=> Acyl-carrier protein. CoA + Apo-[acyl-carrier protein] <=> Adenosine 3',5'-bisphosphate + Acyl-carrier protein (R01625, EC 2.7.8.7). Catalysed by holo-[acyl-carrier protein] synthase: acpS (QU660_05480).
* alpha-D-Glucose <=> alpha-D-Glucose 6-phosphate. ATP + alpha-D-Glucose <=> ADP + alpha-D-Glucose 6-phosphate (R01786, EC 2.7.1.2). Catalysed by glucokinase: QU660_08920.
* Prunasin <=> Mandelonitrile. Prunasin + H2O <=> Mandelonitrile + D-Glucose (R02558, EC 3.2.1.21). Catalysed by beta-glucosidase: QU660_00615.
* Prunasin <=> Amygdalin. Prunasin + D-Glucose <=> Amygdalin + H2O (R02985, EC 3.2.1.21). Catalysed by beta-glucosidase: QU660_00615.
* (S)-3-Hydroxybutanoyl-CoA <=> Crotonoyl-CoA. (S)-3-Hydroxybutanoyl-CoA <=> Crotonoyl-CoA + H2O (R03026, EC 4.2.1.150). Catalysed by short-chain-enoyl-CoA hydratase: QU660_00690.
* (S)-2-Methylbutanoyl-CoA <=> 2-Methylbut-2-enoyl-CoA. (S)-2-Methylbutanoyl-CoA + Acceptor <=> 2-Methylbut-2-enoyl-CoA + Reduced acceptor (R03172, EC 1.3.8.1). Catalysed by butyryl-CoA dehydrogenase: QU660_00700.
* 5-Phosphoribosylamine <=> 5'-Phosphoribosylglycinamide. ATP + 5-Phosphoribosylamine + Glycine <=> ADP + Orthophosphate + 5'-Phosphoribosylglycinamide (R04144, EC 6.3.4.13). Catalysed by phosphoribosylamine---glycine ligase: purD (QU660_06050).
* 5'-Phosphoribosylglycinamide <=> 5'-Phosphoribosyl-N-formylglycinamide. 10-Formyltetrahydrofolate + 5'-Phosphoribosylglycinamide <=> Tetrahydrofolate + 5'-Phosphoribosyl-N-formylglycinamide (R04325, EC 2.1.2.2). Catalysed by phosphoribosylglycinamide formyltransferase 1: purN (QU660_06055).
* 5'-Phosphoribosyl-N-formylglycinamide <=> 2-(Formamido)-N1-(5'-phosphoribosyl)acetamidine. ATP + 5'-Phosphoribosyl-N-formylglycinamide + L-Glutamine + H2O <=> ADP + Orthophosphate + 2-(Formamido)-N1-(5'-phosphoribosyl)acetamidine + L-Glutamate (R04463, EC 6.3.5.3). Catalysed by phosphoribosylformylglycinamidine synthase: QU660_06160.
* 2-(Formamido)-N1-(5'-phosphoribosyl)acetamidine <=> Aminoimidazole ribotide. ATP + 2-(Formamido)-N1-(5'-phosphoribosyl)acetamidine <=> ADP + Orthophosphate + Aminoimidazole ribotide (R04208, EC 6.3.3.1). Catalysed by phosphoribosylformylglycinamidine cyclo-ligase: purM (QU660_06060).
* 5-Carboxyamino-1-(5-phospho-D-ribosyl)imidazole <=> 1-(5-Phospho-D-ribosyl)-5-amino-4-imidazolecarboxylate (R07405, EC 5.4.99.18). Catalysed by 5-(carboxyamino)imidazole ribonucleotide mutase: purE (QU660_06065).
* 1-(5-Phospho-D-ribosyl)-5-amino-4-imidazolecarboxylate <=> 1-(5'-Phosphoribosyl)-5-amino-4-(N-succinocarboxamide)-imidazole. ATP + 1-(5-Phospho-D-ribosyl)-5-amino-4-imidazolecarboxylate + L-Aspartate <=> ADP + Orthophosphate + 1-(5'-Phosphoribosyl)-5-amino-4-(N-succinocarboxamide)-imidazole (R04591, EC 6.3.2.6). Catalysed by phosphoribosylaminoimidazole-succinocarboxamide synthase: QU660_05570, QU660_08790.
* 1-(5'-Phosphoribosyl)-5-amino-4-(N-succinocarboxamide)-imidazole <=> 1-(5'-Phosphoribosyl)-5-amino-4-imidazolecarboxamide. 1-(5'-Phosphoribosyl)-5-amino-4-(N-succinocarboxamide)-imidazole <=> Fumarate + 1-(5'-Phosphoribosyl)-5-amino-4-imidazolecarboxamide (R04559, EC 4.3.2.2). Catalysed by adenylosuccinate lyase: purB (QU660_05530).
* 1-(5'-Phosphoribosyl)-5-amino-4-imidazolecarboxamide <=> 1-(5'-Phosphoribosyl)-5-formamido-4-imidazolecarboxamide. 10-Formyltetrahydrofolate + 1-(5'-Phosphoribosyl)-5-amino-4-imidazolecarboxamide <=> Tetrahydrofolate + 1-(5'-Phosphoribosyl)-5-formamido-4-imidazolecarboxamide (R04560, EC 2.1.2.3). Catalysed by phosphoribosylaminoimidazolecarboxamide formyltransferase / IMP cyclohydrolase: QU660_04755.
* D-Fructose <=> D-Fructose 6-phosphate. ATP + D-Fructose <=> ADP + D-Fructose 6-phosphate (R00760, EC 2.7.1.4). Catalysed by fructokinase: QU660_01655.
* Sucrose <=> D-Fructose. Sucrose + H2O <=> D-Fructose + D-Glucose (R00801, EC 3.2.1.20). Catalysed by alpha-glucosidase: QU660_00025.

Other genes on the map:
* ppdK (QU660_01805): pyruvate, phosphate dikinase [K01006; EC 2.7.9.1]
* plsX (QU660_04245): phosphate acyltransferase PlsX [K03621; EC 2.3.1.274]

Modules complete in this genome:
* Lysine biosynthesis, DAP aminotransferase pathway, aspartate => lysine (M00527)
* Cysteine biosynthesis, serine => cysteine (M00021)
* Tryptophan biosynthesis, chorismate => tryptophan (M00023)
* Threonine biosynthesis, aspartate => homoserine => threonine (M00018)
* Leucine biosynthesis, 2-oxoisovalerate => 2-oxoisocaproate (M00432)
* dTDP-L-Rha biosynthesis, Glc-1P => dTDP-L-Rha (M00793)
